Nucleotide salvage pathway in Acinetobacter junii NIPH 182
Subsystem of AGORA2 Acinetobacter junii NIPH 182, a genome-scale metabolic model of Acinetobacter junii NIPH 182, version 2.01. It holds 3 reactions and 3 genes.

1. Guanine Phosphoribosyltransferase (GUAPRT), EC 2.4.2.22, 2.4.2.7, 2.4.2.8
   Guanine + 5-Phospho-alpha-D-ribose 1-diphosphate -> GMP + Diphosphate  (cytosol)
   Genes: F949_RS00585

2. Hypoxanthine Phosphoribosyltransferase (Hypoxanthine) (HXPRT), EC 2.4.2.8
   Hypoxanthine + 5-Phospho-alpha-D-ribose 1-diphosphate -> IMP + Diphosphate  (cytosol)
   Genes: F949_RS00585

3. uracil phosphoribosyltransferase (UPPRT), EC 2.4.2.9
   5-Phospho-alpha-D-ribose 1-diphosphate + uracil -> Diphosphate + UMP  (cytosol)
   Genes: unknown gene and (F949_RS04910 or upp)